Inositol phosphate metabolism in Sarcophilus harrisii
Subsystem of Path2Models BMID000000142759, a genome-scale metabolic model of Sarcophilus harrisii. It holds 33 reactions and 61 genes.
The model assigns no subsystems; reactions are grouped by the KEGG pathway of their KEGG reaction, so a group may be only a fragment of its pathway. Arrows are two-way because the pipeline did not curate directions.

- glycerone phosphate ⇌ D-glyceraldehyde 3-phosphate in the intracellular. D-glyceraldehyde-3-phosphate aldose-ketose-isomerase (EC 5.3.1.1), encoded by TPI1.
- H(+) + H2O + D-glucopyranuronate ⇌ myo-inositol + dioxygen in the intracellular. myo-Inositol:oxygen oxidoreductase (EC 1.13.99.1), encoded by MIOX.
- H2O + 1D-myo-inositol 4-phosphate(2-) ⇌ myo-inositol + phosphate in the intracellular. 1D-myo-Inositol 4-phosphate phosphohydrolase (EC 3.1.3.25), encoded by LOC100915643 or IMPA1 or BPNT2 or IMPA2.
- H2O + 1D-myo-inositol 3-phosphate(2-) ⇌ myo-inositol + phosphate in the intracellular. 1D-myo-Inositol 3-phosphate phosphohydrolase (EC 3.1.3.25), encoded by LOC100915643 or IMPA1 or BPNT2 or IMPA2.
- H2O + 1D-myo-inositol 1-phosphate(2-) ⇌ myo-inositol + phosphate in the intracellular. 1D-myo-Inositol 1-phosphate phosphohydrolase (EC 3.1.3.25), encoded by LOC100915643 or IMPA1 or BPNT2 or IMPA2.
- H(+) + CMP + a 1-phosphatidyl-1D-myo-inositol ⇌ myo-inositol + a CDP-diacylglycerol in the intracellular. CDP-diacylglycerol:myo-inositol 3-phosphatidyltransferase (EC 2.7.8.11), encoded by CDIPT.
- H(+) + ADP + myo-inositol 1,3,4,5,6-pentakisphosphate(10-) ⇌ 1D-myo-inositol 1,4,5,6-tetrakisphosphate(8-) + ATP in the intracellular. ATP:1D-myo-inositol-1,4,5-trisphosphate 6-phosphotransferase (EC 2.7.1.134, 2.7.1.151), encoded by IPMK.
- H(+) + 1D-myo-inositol 1,4,5,6-tetrakisphosphate(8-) + ADP ⇌ 1D-myo-inositol 1,4,5-trisphosphate + ATP in the intracellular. ATP:1D-myo-inositol-1,4,5-trisphosphate 6-phosphotransferase (EC 2.7.1.151), encoded by IPMK.
- H2O + 1D-myo-inositol 1,3,4,5-tetrakisphosphate(8-) ⇌ 1D-myo-inositol 1,4,5-trisphosphate + phosphate in the intracellular. D-myo-Inositol 1,3,4,5-tetrakisphosphate 3-phosphohydrolase (EC 3.1.3.62), encoded by MINPP1.
- H(+) + 1D-myo-inositol 1,3,4,5-tetrakisphosphate(8-) + ADP ⇌ 1D-myo-inositol 1,4,5-trisphosphate + ATP in the intracellular. ATP:1D-myo-inositol-1,4,5-trisphosphate 3-phosphotransferase (EC 2.7.1.127), encoded by ITPKC or ITPKB or ITPKA.
- H2O + 1D-myo-inositol 1,4,5-trisphosphate ⇌ 1D-myo-inositol 1,4-bisphosphate(4-) + phosphate in the intracellular. D-myo-Inositol-1,4,5-trisphosphate 5-phosphohydrolase (EC 3.1.3.56), encoded by 100914690 or INPP5J or INPP5K.
- 1D-myo-inositol 1,4-bisphosphate(4-) + H2O ⇌ 1D-myo-inositol 4-phosphate(2-) + phosphate in the intracellular. D-myo-Inositol-1,4-bisphosphate 1-phosphohydrolase (EC 3.1.3.57), encoded by INPP1.
- H2O + 1-phosphatidyl-1D-myo-inositol 3,4-bisphosphate ⇌ H(+) + 1D-myo-inositol 1,4,5-trisphosphate + 1,2-diacyl-sn-glycerol in the intracellular. 1-Phosphatidyl-1D-myo-inositol-4,5-bisphosphate inositoltrisphosphohydrolase (EC 3.1.4.11), encoded by PLCD3 or LOC100917022 or PLCG2 or PLCD4 or PLCG1 or PLCB2 or PLCD1 or PLCB4 or PLCB1.
- H2O + 1-phosphatidyl-1D-myo-inositol 3,4,5-trisphosphate ⇌ 1-phosphatidyl-1D-myo-inositol 3,4-bisphosphate + phosphate in the intracellular. Phosphatidylinositol-3,4,5-trisphosphate 3-phosphohydrolase (EC 3.1.3.67, 3.1.3.86), encoded by PTEN or INPP5D or INPPL1.
- H(+) + 1-phosphatidyl-1D-myo-inositol 3,4-bisphosphate + ADP ⇌ ATP + 1-phosphatidyl-1D-myo-inositol 5-phosphate(3-) in the intracellular. ATP:1-phosphatidyl-1D-myo-inositol-5-phosphate 4-phosphotransferase (EC 2.7.1.149), encoded by PIP4K2A or PIP4K2B or PIP4K2C.
- H(+) + 1-phosphatidyl-1D-myo-inositol 5-phosphate(3-) + ADP ⇌ ATP + a 1-phosphatidyl-1D-myo-inositol in the intracellular. ATP:1-phosphatidyl-1D-myo-inositol 3-phosphotransferase (EC 2.7.1.137), encoded by PIK3C3 or MTM1 or PIK3R1 or PIK3R2 or PIK3R5.
- H(+) + 1-phosphatidyl-1D-myo-inositol 4-phosphate + ADP ⇌ ATP + a 1-phosphatidyl-1D-myo-inositol in the intracellular. ATP:1-Phosphatidyl-1D-myo-inositol 4-phosphotransferase (EC 2.7.1.67), encoded by PI4KA or 100920370 or PI4K2A or PI4K2B or PI4KB.
- H2O + 1-phosphatidyl-1D-myo-inositol 5-phosphate(3-) ⇌ a 1-phosphatidyl-1D-myo-inositol + phosphate in the intracellular. 1-Phosphatidyl-1D-myo-inositol 3-phosphate 3-phosphohydrolase (EC 3.1.3.-, 3.1.3.64), encoded by MTM1 or PIK3C3.
- H(+) + ADP + 1-phosphatidyl-1D-myo-inositol 3,5-bisphosphate ⇌ ATP + 1-phosphatidyl-1D-myo-inositol 5-phosphate(3-) in the intracellular. ATP:1-phosphatidyl-1D-myo-inositol-3-phosphate 5-phosphotransferase (EC 2.7.1.150), encoded by PIKFYVE.
- H2O + 1-phosphatidyl-1D-myo-inositol 3,4-bisphosphate ⇌ 1-phosphatidyl-1D-myo-inositol 5-phosphate(3-) + phosphate in the intracellular. 1-phosphatidyl-1D-myo-inositol-3,4-bisphosphate 4-phosphohydrolase (EC 3.1.3.66, 3.1.3.78), encoded by INPP4A or INPP4B.
- H2O + 1-phosphatidyl-1D-myo-inositol 3,4-bisphosphate ⇌ 1-phosphatidyl-1D-myo-inositol 4-phosphate + phosphate in the intracellular. Phosphatidyl-myo-inositol-4,5-bisphosphate 4-phosphohydrolase (EC 3.1.3.36, 3.1.3.64), encoded by INPP5B or OCRL or SYNJ2 or SYNJ1 or INPP5E or PIP5K1C or PIP5KL1 or PIP5K1B or PIP5K1A or MTM1.
- H(+) + 1-phosphatidyl-1D-myo-inositol 3,4-bisphosphate + ADP ⇌ 1-phosphatidyl-1D-myo-inositol 4-phosphate + ATP in the intracellular. ATP:1-phosphatidyl-1D-myo-inositol-4-phosphate 5-phosphotransferase (EC 2.7.1.154, 2.7.1.68), encoded by PIP5K1C or PIP5KL1 or PIP5K1B or PIP5K1A or PIK3C2B or PIK3C2A or INPP5B or OCRL or SYNJ2 or SYNJ1 or INPP5E or PIK3R1 or PIK3R2 or PIK3R5.
- H(+) + ADP + 1-phosphatidyl-1D-myo-inositol 3,4,5-trisphosphate ⇌ 1-phosphatidyl-1D-myo-inositol 3,4-bisphosphate + ATP in the intracellular. ATP:1-phosphatidyl-1D-myo-inositol-4,5-bisphosphate 3-phosphotransferase (EC 2.7.1.153), encoded by PIK3CG or PIK3CB or PIK3CA or PIK3R1 or PIK3R2 or PIK3R5.
- H2O + 1D-myo-inositol 1,3,4,5-tetrakisphosphate(8-) ⇌ 1D-myo-inositol 1,3,4-trisphosphate(6-) + phosphate in the intracellular. D-myo-Inositol 1,3,4,5-tetrakisphosphate 5-phosphohydrolase (EC 3.1.3.56), encoded by 100914690 or INPP5J or INPP5K.
- H(+) + 1D-myo-inositol 1,3,4,5-tetrakisphosphate(8-) + ADP ⇌ ATP + 1D-myo-inositol 1,3,4-trisphosphate(6-) in the intracellular. ATP:1D-myo-inositol-1,3,4-trisphosphate 5-phosphotransferase (EC 2.7.1.134, 2.7.1.159), encoded by ITPK1.
- H(+) + ADP + myo-inositol 1,3,4,6-tetrakisphosphate(8-) ⇌ ATP + 1D-myo-inositol 1,3,4-trisphosphate(6-) in the intracellular. ATP:1D-myo-inositol-1,3,4-trisphosphate 6-phosphotransferase (EC 2.7.1.127, 2.7.1.134, 2.7.1.159), encoded by ITPK1.
- H2O + 1D-myo-inositol 1,3,4-trisphosphate(6-) ⇌ D-myo-inositol (3,4)-bisphosphate + phosphate in the intracellular. D-myo-Inositol 1,3,4-trisphosphate 1-phosphohydrolase (EC 3.1.3.57), encoded by INPP1.
- H2O + D-myo-inositol (3,4)-bisphosphate ⇌ 1D-myo-inositol 3-phosphate(2-) + phosphate in the intracellular. D-myo-Inositol-3,4-bisphosphate 4-phosphohydrolase (EC 3.1.3.66), encoded by INPP4A or INPP4B.
- beta-D-glucose 6-phosphate(2-) ⇌ 1D-myo-inositol 3-phosphate(2-) in the intracellular. 1D-myo-inositol-3-phosphate lyase (isomerizing) (EC 5.5.1.4), encoded by ISYNA1.
- H(+) + ADP + myo-inositol 1,3,4,5,6-pentakisphosphate(10-) ⇌ 1D-myo-inositol 3,4,5,6-tetrakisphosphate(8-) + ATP in the intracellular. ATP:1D-myo-inositol-3,4,5,6-tetrakisphosphate 1-phosphotransferase (EC 2.7.1.134, 2.7.1.151), encoded by ITPK1.
- 1D-myo-inositol 1-phosphate(2-) + phosphate ⇌ D-myo-inositol (2,4) bisphosphate + H2O in the intracellular. D-myo-Inositol-1,3-bisphosphate 3-phosphohydrolase (EC 3.1.3.64), encoded by MTM1.
- CoA + 3-oxopropanoate + NAD(+) ⇌ NADH(2-) + CO(2) + acetyl-CoA(4-) in the intracellular. 3-Oxopropanoate:NAD+ oxidoreductase (decarboxylating, CoA-acetylating) (EC 1.2.1.-, 1.2.1.18, 1.2.1.27), encoded by ALDH6A1.
- CO(2) + acetyl-CoA(4-) + NADPH ⇌ CoA + 3-oxopropanoate + NADP(+) in the intracellular. 3-Oxopropanoate:NADP+ oxidoreductase (decarboxylating, CoA-acetylating) (EC 1.2.1.-, 1.2.1.18), encoded by ALDH6A1.